AGORA2 Helicobacter pylori R037c: Miscellaneous
Organism: Helicobacter pylori R037c
10 reactions and 18 genes.
Reactions are grouped by the subsystem they have in other AGORA2 strains.

reaction | equation | compartment | EC | gene rule | PMID
AMDH: Amide hydrolase | Amide + H2O <=> R total + Ammonium | cytoplasm | - | OUK_RS07105 | -
CSDPGS: cyclic 2,3-diphosphoglycerate synthase | 2,3-bisphosphonato-D-glycerate(5-) + ATP + H+ <=> ADP + Cyclic 2,3-bisphospho-D-glycerate + phosphate | cytoplasm | - | OUK_RS05480 | -
GLYALDPP: D-Glyceraldehyde 3-phosphate phosphatase | L-arginine + Glyceraldehyde 3-phosphate <=> H+ + L-N2-(2-Carboxyethyl)arginine + phosphate | cytoplasm | - | WP_000346488.1 or OUK_RS06580 | -
H2CO3D: Carboxylic Acid Dissociation | CO2 + H2O <=> H+ + Bicarbonate | cytoplasm | 4.2.1.1 | OUK_RS09045 or OUK_RS03415 or WP_001914107.1 or WP_000650231.1 | -
HMR_9520: S-Adenosyl-L-Methionine:tRNA Guanine N7-Methyltransferase; | tRNA-Containing-N7-Methylguanine + S-Adenosyl-L-homocysteine + H+ <=> tRNA-Guanine + S-Adenosyl-L-methionine | cytoplasm | 2.1.1.33 | WP_001914069.1 or WP_001913423.1 or WP_001106914.1 or WP_000862789.1 | -
OHNADOR: alcohol:NAD+ oxidoreductase | 2-Hydroxymethylnaphthalene + NAD+ <=> 2-Naphthaldehyde + H+ + NADH | cytoplasm | - | OUK_RS08615 | -
OHOR: alcohol:NAD+ oxidoreductase | 1-Hydroxymethylnaphthalene + NAD+ <=> 1-Naphthaldehyde + H+ + NADH | cytoplasm | - | OUK_RS08615 | -
POHNADOR: primary_alcohol:NAD+ oxidoreductase | Primary alcohol + NAD+ <=> Aldehyde + H+ + NADH | cytoplasm | - | OUK_RS08615 | -
PRDX: Peroxidase (Multiple Substrates) | Hydrogen peroxide + methanol => formaldehyde + 2 H2O | cytoplasm | 1.11.1.21, 1.11.1.6, 1.11.1.7 | OUK_RS07680 or OUK_RS05895 or WP_000247368.1 or WP_000719528.1 or WP_000961665.1 | -
SOHOR: Secondary_alcohol:NAD+ oxidoreductase | Secondary alcohol + NAD+ <=> H+ + Ketone + NADH | cytoplasm | - | OUK_RS08615 | -